698955.3 (emmamglass/Gardnerella_Pangenome): Aminobenzoate degradation
Organism: Gardnerella vaginalis 55152
4 reactions and 4 genes.
The model file names no subsystems; reactions are grouped by the subsystem or pathway that their identifiers have in BiGG, VMH, KEGG or MetaCyc, so a group may be only a fragment of its pathway.
The model names genes by KEGG entries, such as vei:Veis_0353. These are probably homologs, not this organism's own genes.

1. Acylamide aminohydrolase, EC 3.5.1.4
   Benzamide + H2O => NH3 + Benzoate  (cytosol)
   Genes: vei:Veis_0353 or lagg:B0E33_10030

2. nitrosobenzene:NADP+ oxidoreductase, EC 1.7.1.-
   Nitrobenzol + NADPH + H+ <=> Nitrosobenzene + H2O + NADP  (cytosol)
   Genes: ag:AAK26512

3. hydroxylaminobenzene:NADP+ oxidoreductase, EC 1.7.1.-
   NADPH + H+ + Nitrosobenzene <=> N-Hydroxyarylamine + NADP  (cytosol)
   Genes: ag:AAK26512

4. vanillin:NAD oxidoreductase, EC 1.2.1.67
   Vanillin + H2O + NAD <=> Vanillate + NADH + 2 H+  (cytosol)
   Genes: phr:C6569_00880

Genes: vei:Veis_0353, lagg:B0E33_10030, ag:AAK26512, phr:C6569_00880